# Cardiolipin Biosynthesis CL(18:1(11Z)/22:6(4Z,7Z,10Z,13Z,16Z,19Z)/18:1(9Z)/18:1(11Z)) (SMP0094326, PW095347)

Organism: Rattus norvegicus
Category: Metabolic

## Description
Cardiolipin (CL) is an important component of the inner mitochondrial membrane where it constitutes about 20% of the total lipid composition. It is essential for the optimal function of numerous enzymes that are involved in mitochondrial energy metabolism (Wikipedia). Cardiolipin biosynthesis occurs mainly in the mitochondria, but there also exists an alternative synthesis route for CDP-diacylglycerol that takes place in the endoplasmic reticulum. This second route may supplement this pathway. All membrane-localized enzymes are coloured dark green in the image. First, dihydroxyacetone phosphate (or glycerone phosphate) from glycolysis is used by the cytosolic enzyme glycerol-3-phosphate dehydrogenase [NAD(+)] to synthesize sn-glycerol 3-phosphate. Second, the mitochondrial outer membrane enzyme glycerol-3-phosphate acyltransferase esterifies an acyl-group to the sn-1 position of sn-glycerol 3-phosphate to form 1-acyl-sn-glycerol 3-phosphate (lysophosphatidic acid or LPA). Third, the enzyme 1-acyl-sn-glycerol-3-phosphate acyltransferase converts LPA into phosphatidic acid (PA or 1,2-diacyl-sn-glycerol 3-phosphate) by esterifying an acyl-group to the sn-2 position of the glycerol backbone. PA is then transferred to the inner mitochondrial membrane to continue cardiolipin synthesis. Fourth, magnesium-dependent phosphatidate cytidylyltransferase catalyzes the conversion of PA into CDP-diacylglycerol. Fifth, CDP-diacylglycerol--glycerol-3-phosphate 3-phosphatidyltransferase synthesizes phosphatidylglycerophosphate (PGP). Sixth, phosphatidylglycerophosphatase and protein-tyrosine phosphatase dephosphorylates PGP to form phosphatidylglycerol (PG). Last, cardiolipin synthase catalyzes the synthesis of cardiolipin by transferring a phosphatidyl group from a second CDP-diacylglycerol to PG. It requires a divalent metal cation cofactor.

## Reactions
1. NADH + Dihydroxyacetone phosphate + Hydrogen Ion => NAD + Glycerol 3-phosphate; catalyst: Glycerol-3-phosphate dehydrogenase [NAD(+)], cytoplasmic (Gpd1l)
2. Glycerol 3-phosphate + cis-Vaccenoyl-CoA => Coenzyme A + LPA(18:1(11Z)/0:0); catalyst: Glycerol-3-phosphate acyltransferase 2, mitochondrial (Gpat2)
3. Docosahexaenoyl-CoA + LPA(18:1(11Z)/0:0) => Coenzyme A + PA(18:1(11Z)/22:6(4Z,7Z,10Z,13Z,16Z,19Z)); catalyst: 1-acylglycerol-3-phosphate O-acyltransferase 1
4. Transport: PA(18:1(11Z)/22:6(4Z,7Z,10Z,13Z,16Z,19Z)) [Mitochondrial Outer Membrane] => PA(18:1(11Z)/22:6(4Z,7Z,10Z,13Z,16Z,19Z)) [Mitochondrial Inner Membrane]
5. Cytidine triphosphate + PA(18:1(11Z)/22:6(4Z,7Z,10Z,13Z,16Z,19Z)) => CDP-DG(18:1(11Z)/22:6(4Z,7Z,10Z,13Z,16Z,19Z)) + Pyrophosphate; catalyst: Phosphatidate cytidylyltransferase (Cds2); EC 2.7.7.41
6. CDP-DG(18:1(11Z)/22:6(4Z,7Z,10Z,13Z,16Z,19Z)) + Glycerol 3-phosphate => Cytidine monophosphate + PGP(18:1(11Z)/22:6(4Z,7Z,10Z,13Z,16Z,19Z)); catalyst: CDP-diacylglycerol--glycerol-3-phosphate 3-phosphatidyltransferase (Pgs1); EC 2.7.8.5
7. Water + PGP(18:1(11Z)/22:6(4Z,7Z,10Z,13Z,16Z,19Z)) => Phosphate + PG(18:1(11Z)/22:6(4Z,7Z,10Z,13Z,16Z,19Z)); catalyst: Phosphatidylglycerophosphatase and protein-tyrosine phosphatase 1 (Ptpmt1)
8. CDP-DG(18:1(9Z)/18:1(11Z)) + PG(18:1(11Z)/22:6(4Z,7Z,10Z,13Z,16Z,19Z)) => Cytidine monophosphate + CL(18:1(11Z)/22:6(4Z,7Z,10Z,13Z,16Z,19Z)/18:1(9Z)/18:1(11Z)); catalyst: Cardiolipin synthase (CMP-forming) (Crls1)

## Linked pathways
Glycolysis via Dihydroxyacetone phosphate

## Proteins
Phosphatidate cytidylyltransferase (Cds2, G3V8W2); Phosphatidylglycerophosphatase and protein-tyrosine phosphatase 1 (Ptpmt1, G3V7B6); CDP-diacylglycerol--glycerol-3-phosphate 3-phosphatidyltransferase (Pgs1, D4A5W8); Cardiolipin synthase (CMP-forming) (Crls1, Q5U2V5); Glycerol-3-phosphate dehydrogenase [NAD(+)] (Gpd1l, D3ZAP9); Glycerol-3-phosphate acyltransferase 2, mitochondrial (Gpat2, D3ZI76); 1-acylglycerol-3-phosphate O-acyltransferase 1

## Metabolites
CDP-DG(18:1(11Z)/22:6(4Z,7Z,10Z,13Z,16Z,19Z)); CDP-DG(18:1(9Z)/18:1(11Z)); CL(18:1(11Z)/22:6(4Z,7Z,10Z,13Z,16Z,19Z)/18:1(9Z)/18:1(11Z)); Coenzyme A; Cytidine monophosphate; Cytidine triphosphate; Dihydroxyacetone phosphate; Docosahexaenoyl-CoA; Glycerol 3-phosphate; Hydrogen Ion; LPA(18:1(11Z)/0:0); NAD; NADH; PA(18:1(11Z)/22:6(4Z,7Z,10Z,13Z,16Z,19Z)); PG(18:1(11Z)/22:6(4Z,7Z,10Z,13Z,16Z,19Z)); PGP(18:1(11Z)/22:6(4Z,7Z,10Z,13Z,16Z,19Z)); Phosphate; Pyrophosphate; Water; cis-Vaccenoyl-CoA